One subsystem of KBase model GCF_000062885.1, a genome-scale metabolic model of Saccharopolyspora erythraea NRRL 2338: 18 reactions and 37 genes.
The model file names no subsystems; reactions are grouped by the subsystem or pathway that their identifiers have in BiGG, VMH, KEGG or MetaCyc, so a group may be only a fragment of its pathway.

1. (3R)-3-Hydroxybutanoyl-CoA hydro-lyase, EC 4.2.1.55
   (R)-3-Hydroxybutanoyl-CoA <-> H2O + Crotonyl-CoA  (cytosol)
   Genes: SACE_RS18750

2. (R)-Glycerate:NAD+ oxidoreductase, EC 1.1.1.60
   NAD + Glycerate <-> NADH + H+ + Tartronate semialdehyde  (cytosol)
   Genes: SACE_RS32390 and SACE_RS09480 and SACE_RS25960

3. hydroxypyruvate aldose-ketose-isomerase, EC 5.3.1.22
   Hydroxypyruvate <-> Tartronate semialdehyde  (cytosol)
   Genes: SACE_RS32395

4. (R)-Glycerate:NADP+ oxidoreductase, EC 1.1.1.60
   NADP + Glycerate <-> NADPH + H+ + Tartronate semialdehyde  (cytosol)
   Genes: SACE_RS32390 and SACE_RS09480 and SACE_RS25960

5. isocitrate glyoxylate-lyase (succinate-forming), EC 4.1.3.1
   Isocitrate <-> Succinate + Glyoxalate  (cytosol)
   Genes: aceA

6. Glycolate:NADP+ oxidoreductase, EC 1.1.1.26, 1.1.1.79
   NADP + Glycolate <-> NADPH + Glyoxalate + H+  (cytosol)
   Genes: SACE_RS10025

7. Glycolate:NAD+ oxidoreductase, EC 1.1.1.26, 1.1.1.29, 1.1.99.14
   NAD + Glycolate <-> NADH + Glyoxalate + H+  (cytosol)
   Genes: SACE_RS10025

8. aldehyde dehydrogenase (glyoxylate, NAD)
   H2O + NAD + Glyoxalate <-> NADH + 2 H+ + Oxalate  (cytosol)
   Genes: SACE_RS23885 and SACE_RS19255 and exaC and SACE_RS12690 and SACE_RS31585 and exaC and SACE_RS06565 and SACE_RS19950 and SACE_RS14045 and SACE_RS12815 and SACE_RS31580 and SACE_RS30010

9. glyoxylate carboxy-lyase (dimerizing; tartronate-semialdehyde-forming), EC 4.1.1.47
   2 Glyoxalate + H+ -> CO2 + Tartronate semialdehyde  (cytosol)
   Genes: gcl and gcl

10. 4-hydroxy-2-oxoglutarate glyoxylate-lyase (pyruvate-forming), EC 4.1.3.16, 4.1.3.42
   4-Hydroxy-2-oxoglutarate <-> Pyruvate + Glyoxalate  (cytosol)
   Genes: SACE_RS23935 and eda and SACE_RS28650

11. (R)-3-Hydroxybutanoyl-CoA:NADP+ oxidoreductase, EC 1.1.1.36
   NADP + (R)-3-Hydroxybutanoyl-CoA <-> NADPH + H+ + Acetoacetyl-CoA  (cytosol)
   Genes: fabG

12. hydrogen-peroxide:hydrogen-peroxide oxidoreductase, EC 1.11.1.21, 1.11.1.6
   2 H2O2 -> 2 H2O + O2  (cytosol)
   Genes: SACE_RS18720 and katG and SACE_RS01475 and SACE_RS24265

13. tartrate dehydrogenase, EC 1.1.1.93
   NAD + Tartrate <-> NADH + H+ + Oxaloglycolate  (cytosol)
   Genes: SACE_RS16945 and SACE_RS22350

14. meso-Tartaric acid:NAD+ oxidoreductase, EC 1.1.1.93
   NAD + meso-Tartrate <-> NADH + H+ + Oxaloglycolate  (cytosol)
   Genes: SACE_RS16945 and SACE_RS22350

15. 10-Formyltetrahydrofolate amidohydrolase, EC 3.5.1.10
   H2O + 10-Formyltetrahydrofolate -> Formate + H+ + Tetrahydrofolate  (cytosol)
   Genes: purU and purU

16. Formate:NAD+ oxidoreductase, EC 1.17.1.9, 1.2.1.2
   NAD + Formate -> NADH + CO2  (cytosol)
   Genes: (SACE_RS21855 and SACE_RS06770) or (fdh and SACE_RS17280) or SACE_RS17290 or (fdhD and fdhD)

17. glycolaldehyde:NAD+ oxidoreductase, EC 1.2.1.21
   H2O + NAD + Glycolaldehyde -> NADH + 2 H+ + Glycolate  (cytosol)

18. Glycolate:oxygen 2-oxidoreductase, EC 1.1.3.15
   O2 + Glycolate -> H2O2 + Glyoxalate  (cytosol)
   Genes: SACE_RS30590

Subsystem: Glyoxylate and dicarboxylate metabolism